A KEGG organism pathway
Organism: Burkholderia ambifaria MC40-6 (Prokaryotes > Bacteria > Betaproteobacteria > Burkholderia)
Projected from a reference pathway through KEGG orthologs, so not all of it need apply to this organism.

Genes
- BamMC406_1985: peptidyl-prolyl cis-trans isomerase cyclophilin type [K03767; EC 5.2.1.8]

The pathway described above: Viral life cycle - HIV-1 - Burkholderia ambifaria MC40-6
KEGG pathway bac03250
Class: Genetic Information Processing > Information processing in viruses
